# Phenylalanine metabolism - Psychromonas sp. GE-S-Ul-11
KEGG pathway psys00360
Organism: Psychromonas sp. GE-S-Ul-11 (Prokaryotes > Bacteria > other Gammaproteobacteria > Psychromonas)
Projected from a reference pathway through KEGG orthologs, so not all of it need apply to this organism.
Only part of this genome's gene assignments is listed here.
Class: Metabolism > Amino acid metabolism

Reactions
* Phenylpyruvate <=> L-Phenylalanine. L-Phenylalanine + 2-Oxoglutarate <=> Phenylpyruvate + L-Glutamate (R00694, EC 2.6.1.9). Catalysed by histidinol-phosphate aminotransferase: hisC (ACJ3XG_12985), hisC (ACJ3XG_15945).
